One subsystem of AGORA2 Salmonella enterica subsp enterica serovar Agona str 55 U 08, a genome-scale metabolic model of Salmonella enterica subsp enterica serovar Agona str 55 U 08, version 2.01: 13 reactions and 37 genes.

- 2-Hydroxy-3-oxoadipate + Carbon dioxide ⇌ 2-Oxoglutarate + glyoxylate + proton in the cytosol. 2-Hydroxy-3-oxoadipate glyoxylate-lyase (carboxylating), encoded by SA55_RS07275.
- 2 glyoxylate + proton → 2-Hydroxy-3-oxopropanoate + Carbon dioxide in the cytosol. glyoxalate carboligase (EC 4.1.1.47), encoded by WP_001096868.1 or SA55_RS09050. MetaNetX MNXR2736.
- 3-hydroxypyruvate ⇌ 2-Hydroxy-3-oxopropanoate in the cytosol. hydroxypyruvate isomerase (EC 5.3.1.22), encoded by SA55_RS10205 or WP_006493798.1 or SA55_RS09055. MetaNetX MNXR3014.
- 2-Hydroxy-3-oxopropanoate + proton + Nicotinamide adenine dinucleotide - reduced → D-glycerate + Nicotinamide adenine dinucleotide in the cytosol. tartronate semialdehyde reductase irreversible, encoded by (SA55_RS09060 or SA55_RS19600 or WP_000178106.1 or WP_000765815.1) or (SA55_RS09060 or WP_000765815.1 or WP_000178106.1 or SA55_RS19600).
- ATP + D-glycerate → D-Glycerate 2-phosphate + ADP + proton in the cytosol. Glycerate Kinase (EC 2.7.1.165, 2.7.1.31), encoded by SA55_RS12025 or SA55_RS14960. KEGG R08572; MetaNetX MNXR100329.
- 2-Hydroxy-3-oxopropanoate + proton + Nicotinamide adenine dinucleotide phosphate - reduced ⇌ D-glycerate + Nicotinamide adenine dinucleotide phosphate in the cytosol. tartronate semialdehyde reductase, NADP (EC 1.1.1.60), encoded by (WP_000178106.1 or WP_000765815.1 or SA55_RS19600 or SA55_RS09060) or (SA55_RS09060 or SA55_RS19600 or WP_000178106.1 or WP_000765815.1). MetaNetX MNXR6034.
- glyoxylate + Water + Nicotinamide adenine dinucleotide → 2 proton + Nicotinamide adenine dinucleotide - reduced + oxalate(2-) in the cytosol. Glyoxylate Oxidase, encoded by WP_001097674.1 or SA55_RS11255 or WP_001075642.1 or WP_000985847.1 or WP_000153505.1 or WP_000183988.1. MetaNetX MNXR100304.
- Coenzyme A + proton + L-malate ⇌ Acetyl-CoA + glyoxylate + Water in the cytosol. Glyoxylate synthase, reversible (EC 2.3.3.9), encoded by 1265663.3.2970_44.peg. MetaNetX MNXR3388.
- Formamide + Water → Formate + Ammonium in the cytosol. formamidase (EC 3.5.1.49), no gene assigned.
- Formate + Nicotinamide adenine dinucleotide → Carbon dioxide + Nicotinamide adenine dinucleotide - reduced in the cytosol. Formate Dehydrogenase (EC 1.2.1.2), encoded by SA55_RS16130 or (SA55_RS16140 or SA55_RS16145) or SA55_RS16135 or (SA55_RS23725 or SA55_RS06385) or SA55_RS23715 or SA55_RS23720 or SA55_RS23730. Rhea 15988; KEGG R00519; MetaNetX MNXR99475.
- proton + (S)-lactaldehyde + Nicotinamide adenine dinucleotide - reduced ⇌ (S)-propane-1,2-diol + Nicotinamide adenine dinucleotide in the cytosol. lacaldehyde reductase (S-propane-1,2-diol forming) (EC 1.1.1.77), encoded by (WP_000013562.1 or SA55_RS10520 or WP_000009261.1) or (SA55_RS10520 or WP_000009261.1 or WP_000013562.1). Rhea 15936; KEGG R02258; MetaNetX MNXR95714.
- 2-phosphonatoglycolate(3-) + Water → glycolate + hydrogenphosphate in the cytosol. Phosphoglycolate Phosphatase (EC 3.1.3.18), encoded by SA55_RS27600 or WP_000359652.1. MetaNetX MNXR4193.
- L-tartrate → Water + Oxaloacetate in the cytosol. L(+)-tartrate dehydratase (EC 4.2.1.32), encoded by SA55_RS25910 or (SA55_RS08115 or SA55_RS29320 or SA55_RS25905). MetaNetX MNXR8544.

Genes: SA55_RS07275, SA55_RS16130, SA55_RS16140, SA55_RS16145, SA55_RS16135, SA55_RS23725, SA55_RS06385, SA55_RS23715, SA55_RS23720, SA55_RS23730, WP_001096868.1, SA55_RS09050, WP_001097674.1, SA55_RS11255, WP_001075642.1, WP_000985847.1, WP_000153505.1, WP_000183988.1, 1265663.3.2970_44.peg, SA55_RS12025, SA55_RS14960, SA55_RS10205, WP_006493798.1, SA55_RS09055, WP_000013562.1, SA55_RS10520, WP_000009261.1, SA55_RS27600, WP_000359652.1, SA55_RS25910, SA55_RS08115, SA55_RS29320, SA55_RS25905, SA55_RS09060, SA55_RS19600, WP_000178106.1, WP_000765815.1

Subsystem: Glyoxylate and dicarboxylate metabolism